Oscillatoria-nigro-viridis (paromita98/RECONSTRUCTION-OF-GENOME-SCALE-METABOLIC-MODEL): beta-alanine biosynthesis II
Organism: an organism or community that the file does not name
16 reactions and 3 genes.

reaction | equation | compartment | EC | gene rule | PMID
rxn00674_c0: Propanoate:CoA ligase (AMP-forming) | ATP + CoA + Propionate → PPi + H+ + AMP + Propionyl-CoA | cytosol | 6.2.1.17 | NC_019729_1_1915215_1913272 | -
rxn00872_c0: Butanoyl-CoA:oxygen 2-oxidoreductase | Crotonyl-CoA + FADH2 → H+ + FAD + Butyryl-CoA | cytosol | 1.3.8.1 | - | -
rxn00986_c0: ATP:propanoate adenylyltransferase | ATP + Propionate → PPi + Propionyladenylate | cytosol | 6.2.1.17 | NC_019729_1_1915215_1913272 | -
rxn00675_c0: Propionyladenylate:CoA propionyltransferase | CoA + Propionyladenylate → H+ + AMP + Propionyl-CoA | cytosol | 6.2.1.17 | NC_019729_1_1915215_1913272 | -
rxn01923_c0: 2-Methylpropanoyl-CoA:oxygen 2,3-oxidoreductase | O2 + 2 Isobutyryl-CoA → 2 H2O + 2 Methacrylyl-CoA | cytosol | 1.3.8.1 | - | -
rxn02181_c0: 3-Hydroxypropionyl-CoA hydro-lyase | 3-Hydroxypropanoyl-CoA ⇌ H2O + Acrylyl-CoA | cytosol | 4.2.1.116 | - | -
rxn02260_c0: rxn02260 | H2O + 3-Hydroxypropanoyl-CoA → 2 H+ + CoA + Hydracrylic acid | cytosol | 3.1.2.4 | NC_019729_1_7451103_7451900 | -
rxn01174_c0: 3-hydroxypropanoate:NAD+ oxidoreductase | NAD + Hydracrylic acid ⇌ H+ + NADH + 3-Oxopropanoate | cytosol | 1.1.1.59 | - | -
rxn00656_c0: L-Alanine:3-oxopropanoate aminotransferase | L-Alanine + 3-Oxopropanoate ⇌ Pyruvate + beta-Alanine | cytosol | 2.6.1.18 | NC_019729_1_5889729_5891018 | -
rxn02925_c0: L-Alanine:3-oxopropanoate aminotransferase | L-Alanine + 3-Oxo-2-methylpropanoate ⇌ Pyruvate + L-3-Amino-isobutyrate | cytosol | 2.6.1.18 | NC_019729_1_5889729_5891018 | -
rxn02261_c0: rxn02261 | H2O + 3-Hydroxypropanoyl-CoA → 2 H+ + CoA + Hydracrylic acid | cytosol | 3.1.2.4 | NC_019729_1_7451103_7451900 | -
rxn02268_c0: (S)-2-methylbutanoyl-CoA:oxygen 2,3-oxidoreductase | O2 + 2 2-Methylbutyryl-CoA → 2 H2O + 2 Tiglyl-CoA | cytosol | 1.3.8.1 | - | -
rxn02406_c0: 3-Hydroxy-2-methylpropanoyl-CoA hydrolase | H2O + 3-Hydroxyisobutyryl-CoA → 2 H+ + CoA + 3-Hydroxyisobutyrate | cytosol | 3.1.2.4 | NC_019729_1_7451103_7451900 | -
rxn03251_c0: Hexanoyl-CoA:(acceptor) 2,3-oxidoreductase | H+ + FAD + Hexanoyl-CoA ⇌ FADH2 + (2E)-Hexenoyl-CoA | cytosol | 1.3.8.1 | - | -
rxn03433_c0: (S)-3-Hydroxyisobutyryl-CoA hydrolase | H2O + (S)-3-Hydroxyisobutyryl-CoA → H+ + CoA + 3-Hydroxyisobutyrate | cytosol | 3.1.2.4 | NC_019729_1_7451103_7451900 | -
rxn15401_c0: 3-Hydroxy-2-methylpropanoyl-CoA hydrolase | H2O + 3-Hydroxyisobutyryl-CoA → 2 H+ + CoA + (2R)-3-hydroxy-2-methylpropanoate | cytosol | 3.1.2.4 | NC_019729_1_7451103_7451900 | -

Genes: NC_019729_1_5889729_5891018, NC_019729_1_1915215_1913272, NC_019729_1_7451103_7451900